pyruvate decarboxylation to acetyl CoA in an organism or community that the file does not name
Subsystem of bin_024 (David-Lee86/min-com-choc), a genome-scale metabolic model of an organism or community that the file does not name. It holds 3 reactions and 5 genes.

1. RXN0-1132
   a [pyruvate dehydrogenase E2 protein] N6-dihydrolipoyl-L-lysine + NAD+ -> a [pyruvate dehydrogenase E2 protein] N6-lipoyl-L-lysine + NADH + H+  (cytosol)
   Genes: bin_024_contig69_66860_67909_+

2. RXN0-1134
   pyruvate + a [pyruvate dehydrogenase E2 protein] N6-lipoyl-L-lysine + H+ -> a [pyruvate dehydrogenase E2 protein] N6-S-acetyldihydrolipoyl-L-lysine + CO2  (cytosol)
   Genes: (bin_024_contig69_63239_64243_+) or (bin_024_contig69_64249_65616_+)

3. Dihydrolipoamide S-acetyltransferase (RXN0-1133)
   CoA + a [pyruvate dehydrogenase E2 protein] N6-S-acetyldihydrolipoyl-L-lysine -> acetyl-CoA + a [pyruvate dehydrogenase E2 protein] N6-dihydrolipoyl-L-lysine  (cytosol)
   Genes: (bin_024_contig69_66023_66856_+) or (bin_024_contig69_65623_65922_+)